Aromatic Compound degradation in an organism or community that the file does not name
Subsystem of GCF_964249565.1 (pascalaldo/bigg_models_data), a genome-scale metabolic model of an organism or community that the file does not name. It holds 5 reactions.
The model file names no subsystems; reactions are grouped by the subsystem or pathway that their identifiers have in BiGG, VMH, KEGG or MetaCyc, so a group may be only a fragment of its pathway.

- CoA + 4 H+ + O-Succinylbenzoyl-CoA <-> Benzoyl-CoA + Succinyl-CoA in the cytosol. Benzoylsuccinyl-CoA thiolase, no gene assigned.
- Benzoate + 4 H+ + Succinyl-CoA <-> Benzoyl-CoA + Succinate in the cytosol. Succinyl:benzoate CoA transferase, no gene assigned.
- ATP + H2O + Phenol <-> AMP + 2 H+ + Phosphate + Phenylphosphate in the cytosol. Phenylphosphate synthase (EC 2.7.9.-), no gene assigned.
- CO2 + H2O + Phenylphosphate <-> 4-Hydroxybenzoate + H+ + Phosphate in the cytosol. Phenylphosphate carboxylase (EC 6.4.1.-), no gene assigned.
Boundary reactions, periplasm, both ways: Phenol.